One subsystem of P3_H5 (Mvgnu/glyclact), a genome-scale metabolic model of an organism or community that the file does not name: 3 reactions and 1 gene.
The model file names no subsystems; reactions are grouped by the subsystem or pathway that their identifiers have in BiGG, VMH, KEGG or MetaCyc, so a group may be only a fragment of its pathway.

- Glyceraldehyde 3-phosphate + NAD+ + Phosphate → 3-Phospho-D-glyceroyl phosphate + NADH + H+ in the cytosol. Glyceraldehyde-3-phosphate dehydrogenase, encoded by GLKHGKOO_01761.
- L-Lactate + Menaquinone 7 → Menaquinol 7 + Pyruvate in the cytosol. Lactate-quinone oxidoreductase, no gene assigned.
- H+ + Pyruvate + Thiamine diphosphate → CO2 + Hydroxy ethyl Thiamin diphosphate in the cytosol. Acetolactate synthase (EC 2.2.1.6), no gene assigned.

Subsystem: Energy Production and Conversion